One subsystem of 155615.5 (emmamglass/PATHGENN), a genome-scale metabolic model of Fusobacterium nucleatum: 6 reactions and 4 genes.
The model file names no subsystems; reactions are grouped by the subsystem or pathway that their identifiers have in BiGG, VMH, KEGG or MetaCyc, so a group may be only a fragment of its pathway.
Gene identifiers with a prefix, such as fnc:HMPREF0946_00541, appear to be sequence matches in KEGG and can belong to other species.

- R-S-Glutathione + H2O ⇌ R-S-Cysteinylglycine + L-Glutamate in the cytosol. (5-Glutamyl)-peptide:amino-acid 5-glutamyltransferase (EC 2.3.2.2), encoded by fnc:HMPREF0946_00541.
- H2O + GSH ⇌ L-Glutamate + Cys-Gly in the cytosol. Glutathione Gamma-Glutamylaminopeptidase (EC 2.3.2.2, 3.4.19.13), encoded by fnc:HMPREF0946_00541.
- L-Amino acid + GSH ⇌ (5-L-Glutamyl)-L-amino acid + Cys-Gly in the cytosol. Glutathione:L-Amino-Acid 5-Glutamyltransferase (EC 2.3.2.2), encoded by fnc:HMPREF0946_00541.
- H2O + Cys-Gly ⇌ Glycine + L-Cysteine in the cytosol. L-cysteinylglycine dipeptidase (EC 3.4.11.1, 3.4.11.2, 3.4.11.23), encoded by fnt:HMPREF0405_01678 or fnt:HMPREF0405_00502.
- H2O + R-S-Cysteinylglycine ⇌ R-S-Alanine + Glycine in the cytosol. Cytosol Aminopeptidase (EC 3.4.11.1, 3.4.11.2, 3.4.11.23), encoded by fnt:HMPREF0405_01678 or fnt:HMPREF0405_00502.
- Oxidized glutathione + NADPH + H+ ⇌ NADP + 2 GSH in the cytosol. Glutathione Reductase (Nadph) (EC 1.6.4.2, 1.8.1.7), encoded by llm:llmg_2331.

Genes: fnc:HMPREF0946_00541, fnt:HMPREF0405_01678, fnt:HMPREF0405_00502, llm:llmg_2331

Subsystem: Glutathione metabolism